700447 (SBRG/Pseudomonas_putida_GEMs): Alternate Carbon and Nitrogen source, Nucleotide Metabolism
Organism: an organism or community that the file does not name
4 reactions and 4 genes.
The model file names no subsystems; reactions are grouped by the subsystem or pathway that their identifiers have in BiGG, VMH, KEGG or MetaCyc, so a group may be only a fragment of its pathway.

reaction | equation | compartment | EC | gene rule | PMID
5HPUDICDC_c: 2 oxo 4 hydroxy 4 carboxy 5 ureidoimidazoline decarboxylase | 5-Hydroxy-2-oxo-4-ureido-2,5-dihydro-1H-imidazole-5-carboxylate + H+ -> Allantoin + CO2 | cytosol | - | PP_4287 | -
ALLTNRA: allantoin racemase | Allantoin (alltn__R_c) <-> Allantoin (alltn_c) | cytosol | 5.1.99.3 | PP_4310 | -
OHCUDC2: 2 oxo 4 hydroxy 4 carboxy 5 ureidoimidazoline decarboxylase alltn R producing | 5-Hydroxy-2-oxo-4-ureido-2,5-dihydro-1H-imidazole-5-carboxylate + H+ -> Allantoin + CO2 | cytosol | - | PP_s0001 | -
URO_c: uricase | H2O + O2 + Urate -> 5-Hydroxyisourate + Hydrogen peroxide + H+ | cytosol | 1.7.3.3 | PP_3099 | -

Genes: PP_4310, PP_4287, PP_s0001, PP_3099